# Fatty acid degradation - Arthrobacter sp. MN05-02
KEGG pathway artm00071
Organism: Arthrobacter sp. MN05-02 (Prokaryotes > Bacteria > Actinomycetota > Arthrobacter)
Genes are placed on KEGG's reference pathway by orthology. The organism may not use every step.
Only part of this genome's gene assignments is listed here.
Class: Metabolism > Lipid metabolism

beta-Oxidation (module M00087, partly present)
Step 1: Palmitoyl-CoA => trans-Hexadec-2-enoyl-CoA. Palmitoyl-CoA + FAD <=> trans-Hexadec-2-enoyl-CoA + FADH2 (R01279, EC 1.3.3.6). Catalysed by acyl-CoA oxidase: MN0502_16570.
Step 2: trans-Hexadec-2-enoyl-CoA <=> (S)-3-Hydroxyhexadecanoyl-CoA. Reaction R04738.
Step 3: (S)-3-Hydroxyhexadecanoyl-CoA <=> 3-Oxopalmitoyl-CoA. Reaction R04737.
Step 4: 3-Oxopalmitoyl-CoA <=> Tetradecanoyl-CoA + Acetyl-CoA. Tetradecanoyl-CoA + Acetyl-CoA <=> CoA + 3-Oxopalmitoyl-CoA (R03991, EC 2.3.1.16). Catalysed by acetyl-CoA acyltransferase: fadA (MN0502_18470).
Step 5: Tetradecanoyl-CoA => trans-Tetradec-2-enoyl-CoA. Tetradecanoyl-CoA + FAD <=> trans-Tetradec-2-enoyl-CoA + FADH2 (R03990, EC 1.3.3.6). Catalysed by acyl-CoA oxidase: MN0502_16570.
Step 6: trans-Tetradec-2-enoyl-CoA <=> (S)-3-Hydroxytetradecanoyl-CoA. Reaction R04740.
Step 7: (S)-3-Hydroxytetradecanoyl-CoA <=> 3-Oxotetradecanoyl-CoA. Reaction R04739.
Step 8: 3-Oxotetradecanoyl-CoA <=> Lauroyl-CoA + Acetyl-CoA. Lauroyl-CoA + Acetyl-CoA <=> CoA + 3-Oxotetradecanoyl-CoA (R03858, EC 2.3.1.16). Catalysed by acetyl-CoA acyltransferase: fadA.
Step 9: Lauroyl-CoA => 2-trans-Dodecenoyl-CoA. Lauroyl-CoA + FAD <=> 2-trans-Dodecenoyl-CoA + FADH2 (R03857, EC 1.3.3.6). Catalysed by acyl-CoA oxidase: MN0502_16570.
Step 10: 2-trans-Dodecenoyl-CoA <=> (S)-3-Hydroxydodecanoyl-CoA. Reaction R04170.
Step 11: (S)-3-Hydroxydodecanoyl-CoA <=> 3-Oxododecanoyl-CoA. Reaction R04741.
Step 12: 3-Oxododecanoyl-CoA <=> Decanoyl-CoA + Acetyl-CoA. Decanoyl-CoA + Acetyl-CoA <=> CoA + 3-Oxododecanoyl-CoA (R04742, EC 2.3.1.16). Catalysed by acetyl-CoA acyltransferase: fadA.
Step 13: Decanoyl-CoA => trans-Dec-2-enoyl-CoA. Decanoyl-CoA + FAD <=> trans-Dec-2-enoyl-CoA + FADH2 (R04754, EC 1.3.3.6). Catalysed by acyl-CoA oxidase: MN0502_16570.
Step 14: trans-Dec-2-enoyl-CoA <=> (S)-Hydroxydecanoyl-CoA. Reaction R04744.
Step 15: (S)-Hydroxydecanoyl-CoA <=> 3-Oxodecanoyl-CoA. Reaction R04743.
Step 16: 3-Oxodecanoyl-CoA <=> Octanoyl-CoA + Acetyl-CoA. Octanoyl-CoA + Acetyl-CoA <=> CoA + 3-Oxodecanoyl-CoA (R03778, EC 2.3.1.16). Catalysed by acetyl-CoA acyltransferase: fadA.
Step 17: Octanoyl-CoA => trans-Oct-2-enoyl-CoA. Octanoyl-CoA + FAD <=> trans-Oct-2-enoyl-CoA + FADH2 (R03777, EC 1.3.3.6). Catalysed by acyl-CoA oxidase: MN0502_16570.
Step 18: trans-Oct-2-enoyl-CoA <=> (S)-3-Hydroxyoctanoyl-CoA. Reaction R04746.
Step 19: (S)-3-Hydroxyoctanoyl-CoA <=> 3-Oxooctanoyl-CoA. Reaction R04745.
Step 20: 3-Oxooctanoyl-CoA <=> Hexanoyl-CoA + Acetyl-CoA. Hexanoyl-CoA + Acetyl-CoA <=> CoA + 3-Oxooctanoyl-CoA (R04747, EC 2.3.1.16). Catalysed by acetyl-CoA acyltransferase: fadA.
Step 21: Hexanoyl-CoA => trans-Hex-2-enoyl-CoA. Hexanoyl-CoA + FAD <=> trans-Hex-2-enoyl-CoA + FADH2 (R04751, EC 1.3.3.6). Catalysed by acyl-CoA oxidase: MN0502_16570.
Step 22: trans-Hex-2-enoyl-CoA <=> (S)-Hydroxyhexanoyl-CoA. Reaction R04749.
Step 23: (S)-Hydroxyhexanoyl-CoA <=> 3-Oxohexanoyl-CoA. Reaction R04748.
Step 24: 3-Oxohexanoyl-CoA <=> Butanoyl-CoA + Acetyl-CoA. Acetyl-CoA + Butanoyl-CoA <=> CoA + 3-Oxohexanoyl-CoA (R01177, EC 2.3.1.16). Catalysed by acetyl-CoA acyltransferase: fadA.
Step 25: Butanoyl-CoA => Crotonoyl-CoA. Butanoyl-CoA + FAD <=> FADH2 + Crotonoyl-CoA (R01175, EC 1.3.3.6). Catalysed by acyl-CoA oxidase: MN0502_16570.
Step 26: Crotonoyl-CoA <=> (S)-3-Hydroxybutanoyl-CoA. Reaction R03026.
Step 27: (S)-3-Hydroxybutanoyl-CoA <=> Acetoacetyl-CoA. Reaction R01975.
Step 28: Acetoacetyl-CoA <=> Acetyl-CoA. 2 Acetyl-CoA <=> CoA + Acetoacetyl-CoA (R00238, EC 2.3.1.16). Catalysed by acetyl-CoA acyltransferase: fadA.

Further reactions
* Glutaryl-CoA => Crotonoyl-CoA. Glutaryl-CoA + FAD <=> FADH2 + Crotonoyl-CoA + CO2 (R02487, EC 1.3.8.6). Catalysed by glutaryl-CoA dehydrogenase: gcdH_1 (MN0502_04320), gcdH_2 (MN0502_11560).
* Primary alcohol <=> Aldehyde. Primary alcohol + NAD+ <=> Aldehyde + NADH + H+ (R00623, EC 1.1.1.1). Catalysed by alcohol dehydrogenase: MN0502_03180; S-(hydroxymethyl)glutathione dehydrogenase / alcohol dehydrogenase: MN0502_07220.
